# Biosynthesis of secondary metabolites - Bacillus sp. ABP14
KEGG pathway baap01110
Organism: Bacillus sp. ABP14 (Prokaryotes > Bacteria > Bacilli > Bacillus)
Derived from the reference map by orthology, which does not show that the pathway is active here.
Only part of this genome's gene assignments is listed here.
Class: Pathway map

Leucine biosynthesis, 2-oxoisovalerate => 2-oxoisocaproate (module M00432, complete in this genome):
(1) 3-Methyl-2-oxobutanoic acid + Acetyl-CoA <=> alpha-Isopropylmalate. Reaction R01213.
(2) alpha-Isopropylmalate <=> (2R,3S)-3-Isopropylmalate. alpha-Isopropylmalate <=> 2-Isopropylmaleate + H2O (R03968, EC 4.2.1.33). Catalysed by 3-isopropylmalate/(R)-2-methylmalate dehydratase large subunit: BGI23_07125. Then: (2R,3S)-3-Isopropylmalate <=> 2-Isopropylmaleate + H2O (R04001, EC 4.2.1.33). Catalysed by 3-isopropylmalate/(R)-2-methylmalate dehydratase large subunit: BGI23_07125.
(3) (2R,3S)-3-Isopropylmalate => 4-Methyl-2-oxopentanoate. (2R,3S)-3-Isopropylmalate + NAD+ <=> (2S)-2-Isopropyl-3-oxosuccinate + NADH + H+ (R04426, EC 1.1.1.85). Catalysed by 3-isopropylmalate dehydrogenase: BGI23_07120. Then: 4-Methyl-2-oxopentanoate + CO2 <=> (2S)-2-Isopropyl-3-oxosuccinate (R01652). Non-enzymatic.

C10-C20 isoprenoid biosynthesis, bacteria (module M00364, partly present):
(1) Dimethylallyl diphosphate + Isopentenyl diphosphate <=> Geranyl diphosphate. Dimethylallyl diphosphate + Isopentenyl diphosphate <=> Diphosphate + Geranyl diphosphate (R01658, EC 2.5.1.1). Catalysed by geranylgeranyl diphosphate synthase, type II: BGI23_20155.
(2) Geranyl diphosphate + Isopentenyl diphosphate <=> trans,trans-Farnesyl diphosphate. Geranyl diphosphate + Isopentenyl diphosphate <=> Diphosphate + trans,trans-Farnesyl diphosphate (R02003, EC 2.5.1.10). Catalysed by geranylgeranyl diphosphate synthase, type II: BGI23_20155.
(3) trans,trans-Farnesyl diphosphate + Isopentenyl diphosphate <=> Geranylgeranyl diphosphate. trans,trans-Farnesyl diphosphate + Isopentenyl diphosphate <=> Diphosphate + Geranylgeranyl diphosphate (R02061, EC 2.5.1.29). Catalysed by geranylgeranyl diphosphate synthase, type II: BGI23_20155.

Further reactions:
  Acetyl-CoA <=> Acetoacetyl-CoA. 2 Acetyl-CoA <=> CoA + Acetoacetyl-CoA (R00238, EC 2.3.1.9). Catalysed by acetyl-CoA C-acetyltransferase: BGI23_19320.
  3-Methyl-2-oxobutanoic acid <=> L-Valine. L-Valine + 2-Oxoglutarate <=> 3-Methyl-2-oxobutanoic acid + L-Glutamate (R01214, EC 2.6.1.42). Catalysed by branched-chain amino acid aminotransferase: BGI23_09125.
  (S)-3-Methyl-2-oxopentanoic acid <=> L-Isoleucine. L-Isoleucine + 2-Oxoglutarate <=> (S)-3-Methyl-2-oxopentanoic acid + L-Glutamate (R02199, EC 2.6.1.42). Catalysed by branched-chain amino acid aminotransferase: BGI23_09125.
  5-(5-Phospho-D-ribosylaminoformimino)-1-(5-phosphoribosyl)-imidazole-4-carboxamide <=> N-(5'-Phospho-D-1'-ribulosylformimino)-5-amino-1-(5''-phospho-D-ribosyl)-4-imidazolecarboxamide (R04640, EC 5.3.1.16). Catalysed by phosphoribosylformimino-5-aminoimidazole carboxamide ribotide isomerase: BGI23_07160.
  L-Histidinol phosphate <=> L-Histidinol. L-Histidinol phosphate + H2O <=> L-Histidinol + Orthophosphate (R03013, EC 3.1.3.15). Catalysed by histidinol-phosphatase (PHP family): BGI23_07180.
  Hydrogen peroxide <=> Oxygen. 2 Hydrogen peroxide <=> Oxygen + 2 H2O (R00009, EC 1.11.1.6). Catalysed by catalase: BGI23_15185.
  Glycine <=> L-Serine. 5,10-Methylenetetrahydrofolate + Glycine + H2O <=> Tetrahydrofolate + L-Serine (R00945, EC 2.1.2.1). Catalysed by glycine hydroxymethyltransferase: BGI23_25890.
  L-Aspartate <=> 4-Phospho-L-aspartate. ATP + L-Aspartate <=> ADP + 4-Phospho-L-aspartate (R00480, EC 2.7.2.4). Catalysed by aspartate kinase: BGI23_08960.
  4-Phospho-L-aspartate <=> L-Aspartate 4-semialdehyde. L-Aspartate 4-semialdehyde + Orthophosphate + NADP+ <=> 4-Phospho-L-aspartate + NADPH + H+ (R02291, EC 1.2.1.11). Catalysed by aspartate-semialdehyde dehydrogenase: BGI23_11660.
  meso-2,6-Diaminoheptanedioate <=> L-Lysine. meso-2,6-Diaminoheptanedioate <=> L-Lysine + CO2 (R00451, EC 4.1.1.20). Catalysed by diaminopimelate decarboxylase: BGI23_07210.
  L-4-Hydroxyphenylglycine + L-Arginine + L-Serine <=> Nocardicin G. 5 ATP + 3 L-4-Hydroxyphenylglycine + L-Arginine + L-Serine + H2O <=> 5 AMP + 5 Diphosphate + Nocardicin G + L-4-Hydroxyphenylglycyl-L-arginine (R10880). Catalysed by MbtH protein: BGI23_11385.
  (S)-Malate <=> Glyoxylate. (S)-Malate + CoA <=> Acetyl-CoA + H2O + Glyoxylate (R00472, EC 2.3.3.9). Catalysed by malate synthase: BGI23_05720.
  Carbamoyl phosphate <=> L-Citrulline. Carbamoyl phosphate + L-Ornithine <=> Orthophosphate + L-Citrulline (R01398, EC 2.1.3.3). Catalysed by ornithine carbamoyltransferase: BGI23_02140.
  Acetyl-CoA <=> Malonyl-CoA. ATP + Acetyl-CoA + HCO3- <=> ADP + Orthophosphate + Malonyl-CoA (R00742, EC 6.4.1.2). Catalysed by acetyl-CoA carboxylase, biotin carboxylase subunit: BGI23_20185.
  Acetaldehyde <=> Acetate. Acetaldehyde + NAD+ + H2O <=> Acetate + NADH + H+ (R00710, EC 1.2.1.3). Catalysed by aldehyde dehydrogenase (NAD+): BGI23_06535.
  Acetate <=> Acetyl-CoA. ATP + Acetate + CoA <=> AMP + Diphosphate + Acetyl-CoA (R00235, EC 6.2.1.1). Catalysed by acetyl-CoA synthetase: BGI23_22465.
  Malonyl-CoA <=> Dodecanoyl-[acyl-carrier protein]. Malonyl-CoA + Acetyl-CoA <=> Dodecanoyl-[acyl-carrier protein] (R11671). Catalysed by 3-oxoacyl-[acyl-carrier protein] reductase: BGI23_16935.
  L-Tyrosine <=> 3-(4-Hydroxyphenyl)pyruvate. L-Tyrosine + H2O + Oxygen <=> 3-(4-Hydroxyphenyl)pyruvate + Ammonia + Hydrogen peroxide (R00729, EC 1.4.3.2). Catalysed by L-amino-acid oxidase: BGI23_09460, BGI23_09900.
  (S)-2-Acetolactate <=> (R)-Acetoin. (S)-2-Acetolactate <=> (R)-Acetoin + CO2 (R02948, EC 4.1.1.5). Catalysed by acetolactate decarboxylase: BGI23_04560.
  L-Glutamate <=> N-Acetyl-L-glutamate. Acetyl-CoA + L-Glutamate <=> CoA + N-Acetyl-L-glutamate (R00259, EC 2.3.1.1). Catalysed by amino-acid N-acetyltransferase: BGI23_04340.
  L-Cystathionine <=> L-Homocysteine. L-Cystathionine + H2O <=> L-Homocysteine + Ammonia + Pyruvate (R01286, EC 4.4.1.13). Catalysed by cysteine-S-conjugate beta-lyase: BGI23_23850.
  2-(2'-Methylthio)ethylmalic acid <=> 3-(2'-Methylthio)ethylmalic acid (R08620, EC 4.2.1.170). Catalysed by 3-isopropylmalate/(R)-2-methylmalate dehydratase large subunit: BGI23_07125.
  2-Oxo-5-methylthiopentanoic acid <=> Homomethionine. 2-Oxo-5-methylthiopentanoic acid + L-Amino acid <=> Homomethionine + 2-Oxo acid (R08622, EC 2.6.1.-). Catalysed by branched-chain amino acid aminotransferase: BGI23_09125.
  2-Phospho-D-glycerate <=> Phosphoenolpyruvate. 2-Phospho-D-glycerate <=> Phosphoenolpyruvate + H2O (R00658, EC 4.2.1.11). Catalysed by enolase 1/2/3: BGI23_24860.
  Links D-Glyceraldehyde and D-Glycerate. D-Glyceraldehyde + NAD+ + H2O <=> D-Glycerate + NADH + H+ (R01752, EC 1.2.1.3). Catalysed by aldehyde dehydrogenase (NAD+): BGI23_06535.
  Phosphatidylcholine <=> 1,2-Diacyl-sn-glycerol. Phosphatidylcholine + H2O <=> 1,2-Diacyl-sn-glycerol + Choline phosphate (R01312, EC 3.1.4.3). Catalysed by phospholipase C: BGI23_03495.
  Phosphatidylethanolamine <=> 1,2-Diacyl-sn-glycerol. Phosphatidylethanolamine + H2O <=> 1,2-Diacyl-sn-glycerol + Ethanolamine phosphate (R02052, EC 3.1.4.3). Catalysed by phospholipase C: BGI23_03495.
  2,3,4,5-Tetrahydrodipicolinate <=> N-Acetyl-L-2-amino-6-oxopimelate. 2,3,4,5-Tetrahydrodipicolinate + Acetyl-CoA + H2O <=> N-Acetyl-L-2-amino-6-oxopimelate + CoA (R04364, EC 2.3.1.89). Catalysed by tetrahydrodipicolinate N-acetyltransferase: BGI23_19095.
  L-Arginine <=> L-Citrulline. L-Arginine + H2O <=> L-Citrulline + Ammonia (R00552, EC 3.5.3.6). Catalysed by arginine deiminase: BGI23_02135.
  D-Glucono-1,5-lactone 6-phosphate <=> 6-Phospho-D-gluconate. D-Glucono-1,5-lactone 6-phosphate + H2O <=> 6-Phospho-D-gluconate (R02035, EC 3.1.1.31). Catalysed by 6-phosphogluconolactonase: BGI23_16165.
  Succinate <=> Fumarate. Quinone + Succinate <=> Hydroquinone + Fumarate (R02164, EC 1.3.5.1). Catalysed by succinate dehydrogenase cytochrome b subunit: BGI23_21815.
  Penicillin <=> 6-Aminopenicillanate. Penicillin + H2O <=> Carboxylate + 6-Aminopenicillanate (R02170, EC 3.5.1.11). Catalysed by penicillin V amidase: BGI23_17995.
  L-Asparagine <=> L-Aspartate. ATP + L-Aspartate + Ammonia <=> AMP + Diphosphate + L-Asparagine (R00483, EC 6.3.1.1). Catalysed by aspartate--ammonia ligase: BGI23_08945.
  L-Asparagine <=> L-Aspartate. ATP + L-Aspartate + L-Glutamine + H2O <=> AMP + Diphosphate + L-Asparagine + L-Glutamate (R00578, EC 6.3.5.4). Catalysed by asparagine synthase (glutamine-hydrolysing): BGI23_08685.
  (S)-Lactate <=> Pyruvate. (S)-Lactate + NAD+ <=> Pyruvate + NADH + H+ (R00703, EC 1.1.1.27). Catalysed by L-lactate dehydrogenase: BGI23_09455, BGI23_24280.
  Ethanol <=> Acetaldehyde. Ethanol + NAD+ <=> Acetaldehyde + NADH + H+ (R00754, EC 1.1.1.1). Catalysed by alcohol dehydrogenase, propanol-preferring: BGI23_10930.
  L-Leucine <=> 4-Methyl-2-oxopentanoate. L-Leucine + 2-Oxoglutarate <=> 4-Methyl-2-oxopentanoate + L-Glutamate (R01090, EC 2.6.1.42). Catalysed by branched-chain amino acid aminotransferase: BGI23_09125.
  5'-Phosphoribosyl-N-formylglycinamide <=> 2-(Formamido)-N1-(5'-phosphoribosyl)acetamidine. ATP + 5'-Phosphoribosyl-N-formylglycinamide + L-Glutamine + H2O <=> ADP + Orthophosphate + 2-(Formamido)-N1-(5'-phosphoribosyl)acetamidine + L-Glutamate (R04463, EC 6.3.5.3). Catalysed by phosphoribosylformylglycinamidine synthase subunit PurS: BGI23_01705.
  1-(5-Phospho-D-ribosyl)-5-amino-4-imidazolecarboxylate <=> 1-(5'-Phosphoribosyl)-5-amino-4-(N-succinocarboxamide)-imidazole. ATP + 1-(5-Phospho-D-ribosyl)-5-amino-4-imidazolecarboxylate + L-Aspartate <=> ADP + Orthophosphate + 1-(5'-Phosphoribosyl)-5-amino-4-(N-succinocarboxamide)-imidazole (R04591, EC 6.3.2.6). Catalysed by phosphoribosylaminoimidazole-succinocarboxamide synthase: BGI23_01700.
  UDP-glucose <=> D-Glucose 1-phosphate. UTP + D-Glucose 1-phosphate <=> Diphosphate + UDP-glucose (R00289, EC 2.7.7.9). Catalysed by UTP--glucose-1-phosphate uridylyltransferase: BGI23_23910.

Modules complete in this genome:
  Lysine biosynthesis, DAP aminotransferase pathway, aspartate => lysine (M00527)
  Valine/isoleucine biosynthesis, pyruvate => valine / 2-oxobutanoate => isoleucine (M00019)
  Histidine biosynthesis, PRPP => histidine (M00026)
  Glyoxylate cycle (M00012)
  Pantothenate biosynthesis, valine/L-aspartate => pantothenate (M00119)
  Leucine biosynthesis, 2-oxoisovalerate => 2-oxoisocaproate (M00432)
